One subsystem of Path2Models BMID000000142577, a genome-scale metabolic model of Listeria monocytogenes SLCC2540: 1 reaction and 1 gene.
The model assigns no subsystems; reactions are grouped by the KEGG pathway of their KEGG reaction, so a group may be only a fragment of its pathway. Arrows are two-way because the pipeline did not curate directions.

- indole + D-glyceraldehyde 3-phosphate <=> (1S,2R)-1-C-(indol-3-yl)glycerol 3-phosphate(2-) in the intracellular. (1S,2R)-1-C-(indol-3-yl)glycerol 3-phosphate D-glyceraldehyde-3-phosphate-lyase (EC 4.1.2.8, 4.2.1.20), encoded by LMOSLCC2540_1707. KEGG R02340.

Subsystem: Benzoxazinoid biosynthesis